One subsystem of phaeogem Ectocarpus sp6 SP, a genome-scale metabolic model of Ectocarpus: 3 reactions and 20 genes.

1. D-Glucose-6-phosphate:NADP+ 1-oxoreductase
   D-glucopyranose 6-phosphate + NADP+ => 6-phospho D-glucono-1,5-lactone + NADPH + H+  (cytosol)
   Genes: (Ecto_sp6_S_contig22_6875_1) or (Ecto_sp6_S_contig3_9016_1) or (Ecto_sp6_S_contig20_6206_1) or (Ecto_sp6_S_contig20_6203_1) or (Ecto_sp6_S_contig20_6206_1 and Ecto_sp6_S_contig20_6203_1)

2. 6-Phospho-D-glucono-1,5-lactone lactonohydrolase
   6-phospho D-glucono-1,5-lactone + H2O => H+ + D-gluconate 6-phosphate  (cytosol)
   Genes: (Ecto_sp6_S_contig60_14840_1 and Ecto_sp6_S_contig166_4715_1) or (Ecto_sp6_S_contig26_8026_1)

3. 6-Phospho-D-gluconate:NADP+ 2-oxidoreductase (decarboxylating)
   D-gluconate 6-phosphate + NADP+ => D-ribulose 5-phosphate + CO2 + NADPH  (cytosol)
   Genes: (Ecto_sp6_S_contig22_6874_1) or (Ecto_sp6_S_contig88_17864_1) or (Ecto_sp6_S_contig37_10776_1 and Ecto_sp6_S_contig70_16199_1 and Ecto_sp6_S_contig37_10775_1) or (Ecto_sp6_S_contig39_11111_1) or (Ecto_sp6_S_contig37_10774_1) or (Ecto_sp6_S_contig81_17392_1) or (Ecto_sp6_S_contig304_9329_1 and Ecto_sp6_S_contig39_11153_1) or (Ecto_sp6_S_contig45_12471_1) or (Ecto_sp6_S_contig11_1193_1) or (Ecto_sp6_S_contig1_229_1)

Genes: Ecto_sp6_S_contig60_14840_1, Ecto_sp6_S_contig166_4715_1, Ecto_sp6_S_contig26_8026_1, Ecto_sp6_S_contig22_6875_1, Ecto_sp6_S_contig3_9016_1, Ecto_sp6_S_contig20_6206_1, Ecto_sp6_S_contig20_6203_1, Ecto_sp6_S_contig22_6874_1, Ecto_sp6_S_contig88_17864_1, Ecto_sp6_S_contig37_10776_1, Ecto_sp6_S_contig70_16199_1, Ecto_sp6_S_contig37_10775_1, Ecto_sp6_S_contig39_11111_1, Ecto_sp6_S_contig37_10774_1, Ecto_sp6_S_contig81_17392_1, Ecto_sp6_S_contig304_9329_1, Ecto_sp6_S_contig39_11153_1, Ecto_sp6_S_contig45_12471_1, Ecto_sp6_S_contig11_1193_1, Ecto_sp6_S_contig1_229_1

Subsystem: pentose phosphate pathway (oxidative branch) I